One subsystem of AGORA2 Blautia torques ERR1022291, a genome-scale metabolic model of Blautia torques ERR1022291, version 2.01: 4 reactions and 4 genes.

1. Dimethylallyltranstransferase, EC 2.5.1.1
   Dimethylallyl diphosphate + Isopentenyl diphosphate => Geranyl diphosphate + Diphosphate  (cytosol)
   Genes: unknown genes and ERR1022291.contigs.RAST.CDS.879

2. Geranyltranstransferase, EC 2.5.1.10
   Geranyl diphosphate + Isopentenyl diphosphate => Farnesyl diphosphate + Diphosphate  (cytosol)
   Genes: unknown genes and ERR1022291.contigs.RAST.CDS.879 and unknown gene

3. Farnesyltranstransferase, EC 2.5.1.29
   Farnesyl diphosphate + Isopentenyl diphosphate => 2-trans,6-trans,10-trans-geranylgeranyl diphosphate(3-) + Diphosphate  (cytosol)
   Genes: ERR1022291.contigs.RAST.CDS.824 or ERR1022291.contigs.RAST.CDS.696

4. Farnesyltranstransferase (Trans, Trans, Cis-Geranylgeranyl Diphosphate-Generating), EC 2.5.1.-
   Farnesyl diphosphate + Isopentenyl diphosphate => Diphosphate + trans,trans,cis-Geranylgeranyl diphosphate  (cytosol)
   Genes: ERR1022291.contigs.RAST.CDS.786

Subsystem: Cholesterol metabolism